Glycerolipid metabolism in Dehalococcoides mccartyi BTF08
Subsystem of Path2Models BMID000000142078, a genome-scale metabolic model of Dehalococcoides mccartyi BTF08. It holds 1 reaction and 4 genes.
The model assigns no subsystems; reactions are grouped by the KEGG pathway of their KEGG reaction, so a group may be only a fragment of its pathway. Arrows are two-way because the pipeline did not curate directions.

1. acyl-CoA:sn-glycerol-3-phosphate 1-O-acyltransferase, EC 2.3.1.15
   CoA + 1-acyl-sn-glycerol 3-phosphate <=> acyl-CoA + sn-glycerol 3-phosphate(2-)  (intracellular)
   Genes: btf_1274 or btf_506 or btf_8 or btf_914